Transport, periplasmatic in Salmonella enterica subsp enterica serovar Enteritidis str CDC 2010K 1808 (part 1 of 2)
Subsystem of AGORA2 Salmonella enterica subsp enterica serovar Enteritidis str CDC 2010K 1808, a genome-scale metabolic model of Salmonella enterica subsp enterica serovar Enteritidis str CDC 2010K 1808, version 2.01. It holds 406 reactions.

1. (S)-propane-1,2-diol diffusion extracellular to periplasm (12PPD_Stex)
   (S)-propane-1,2-diol [extracellular space] <-> (S)-propane-1,2-diol [periplasm]

2. S-Propane-1,2-diol facilitated transport, periplasmatic (12PPDtpp)
   (S)-propane-1,2-diol [periplasm] <-> (S)-propane-1,2-diol [cytosol]

3. 1,5-Diaminopentane diffusion extracellular to periplasm (15DAPtex)
   1,5-Diaminopentane [extracellular space] <-> 1,5-Diaminopentane [periplasm]

4. Lysine/Cadaverine antiporter, periplasmatic (CADVtpp)
   1,5-Diaminopentane [cytosol] + H+ [periplasm] + L-lysine [periplasm] <-> 1,5-Diaminopentane [periplasm] + H+ [cytosol] + L-lysine [cytosol]

5. L-lysine reversible transport via proton symport, periplasmatic (LYSt2rpp)
   H+ [periplasm] + L-lysine [periplasm] <-> H+ [cytosol] + L-lysine [cytosol]

6. L-lysine transport out via proton antiport (cytoplasm to extracellular), periplasmatic (LYSt3pp)
   H+ [periplasm] + L-lysine [cytosol] -> H+ [cytosol] + L-lysine [periplasm]

7. L-lysine diffusion extracellular to periplasm (LYS_Ltex)
   L-lysine [extracellular space] <-> L-lysine [periplasm]

8. 1,5-Diaminopentane (cadaverine) export, periplasmatic (15DAPtpp)
   1,5-Diaminopentane [cytosol] -> 1,5-Diaminopentane [periplasm]

9. 2-Dehydro-3-deoxy-D-gluconate diffusion extracellular to periplasm (2DDGLCNtex)
   2-Dehydro-3-deoxy-D-gluconate [extracellular space] <-> 2-Dehydro-3-deoxy-D-gluconate [periplasm]

10. 2-dehydro-3-deoxy-D-gluconate transport via proton symport, reversible, periplasmatic (DDGLCNt2rpp)
   2-Dehydro-3-deoxy-D-gluconate [periplasm] + H+ [periplasm] <-> 2-Dehydro-3-deoxy-D-gluconate [cytosol] + H+ [cytosol]

11. 2-Demethylmenaquinone 8 diffusion extracellular to periplasm (2DMMQ8tex)
   2-Demethylmenaquinone 8 [extracellular space] <-> 2-Demethylmenaquinone 8 [periplasm]

12. 2-Demethylmenaquinone 8 uptake via ABC transporter, periplasmatic (2DMMQ8abcpp)
   2-Demethylmenaquinone 8 [periplasm] + ATP [cytosol] + H2O [cytosol] -> 2-Demethylmenaquinone 8 [cytosol] + ADP [cytosol] + H+ [cytosol] + phosphate [cytosol]

13. (3,4-dihydroxyphenyl)acetate diffusion extracellular to periplasm (34DHPHAtex)
   (3,4-dihydroxyphenyl)acetate [extracellular space] <-> (3,4-dihydroxyphenyl)acetate [periplasm]

14. (3,4-dihydroxyphenyl)acetate transport in via proton symport reversible, periplasmatic (34DHPHAt2rpp)
   (3,4-dihydroxyphenyl)acetate [periplasm] + H+ [periplasm] <-> (3,4-dihydroxyphenyl)acetate [cytosol] + H+ [cytosol]

15. L-dopa diffusion extracellular to periplasm (34DHPHEtex)
   L-dopa [extracellular space] <-> L-dopa [periplasm]

16. L-Dopa/Dopamine antiport, periplasmatic (DOPA34DHPHEtpp)
   L-dopa [periplasm] + Dopamine [cytosol] <-> L-dopa [cytosol] + Dopamine [periplasm]

17. Dopamine diffusion extracellular to periplasm (DOPAtex)
   Dopamine [extracellular space] <-> Dopamine [periplasm]

18. 3-Hydroxyphenylacetate diffusion extracellular to periplasm (3HPHACtex)
   3-Hydroxyphenylacetate [extracellular space] <-> 3-Hydroxyphenylacetate [periplasm]

19. 3-Hydroxyphenylacetate transport in via proton symport reversible, periplasmatic (33HPHACt2rpp)
   3-Hydroxyphenylacetate [periplasm] + H+ [periplasm] <-> 3-Hydroxyphenylacetate [cytosol] + H+ [cytosol]

20. 4-Aminobutanoate diffusion extracellular to periplasm (4ABUTtex)
   4-Aminobutanoate [extracellular space] <-> 4-Aminobutanoate [periplasm]

21. Transport of 4-Aminobutyrate  via Proton Symport, Reversible, periplasmatic (ABUTt2rpp)
   4-Aminobutanoate [periplasm] + H+ [periplasm] <-> 4-Aminobutanoate [cytosol] + H+ [cytosol]

22. 5-aminosalicylic acid (Mesalamine) diffusion extracellular to periplasm (5ASAtex)
   5-Aminosalicylic Acid (Mesalamine) [extracellular space] <-> 5-Aminosalicylic Acid (Mesalamine) [periplasm]

23. 5-aminosalicylic acid permease, periplasmatic (5ASAppp)
   5-Aminosalicylic Acid (Mesalamine) [periplasm] <-> 5-Aminosalicylic Acid (Mesalamine) [cytosol]

24. 5-Fluorouracil diffusion extracellular to periplasm (5FURAtex)
   5-Fluorouracil [extracellular space] <-> 5-Fluorouracil [periplasm]

25. 5-Fluorouracil transport via Faciliated Diffusion, periplasmatic (5FURAtpp)
   5-Fluorouracil [periplasm] <-> 5-Fluorouracil [cytosol]

26. 7-Aminoclonazepam diffusion extracellular to periplasm (7A_CZPtex)
   7-Aminoclonazepam [extracellular space] <-> 7-Aminoclonazepam [periplasm]

27. N-Acetyl-5-Aminosalicylic Acid permease, periplasmatic (AC5ASAppp)
   N-Acetyl-5-Aminosalicylic Acid [cytosol] <-> N-Acetyl-5-Aminosalicylic Acid [periplasm]

28. N-Acetyl-5-Aminosalicylic Acid diffusion extracellular to periplasm (AC5ASAtex)
   N-Acetyl-5-Aminosalicylic Acid [extracellular space] <-> N-Acetyl-5-Aminosalicylic Acid [periplasm]

29. acetaldehyde diffusion extracellular to periplasm (ACALDtex)
   Acetaldehyde [extracellular space] <-> Acetaldehyde [periplasm]

30. Acetaldehyde Reversible Transport, periplasmatic (ACALDtpp)
   Acetaldehyde [periplasm] <-> Acetaldehyde [cytosol]

31. N-acetyl-D-glucosamine diffusion extracellular to periplasm (ACGAMtex)
   N-acetyl-D-glucosamine [extracellular space] <-> N-acetyl-D-glucosamine [periplasm]

32. N-acetylglucosamine transport via proton symport irreversible, periplasmatic (ACGAMt2pp)
   N-acetyl-D-glucosamine [periplasm] + H+ [periplasm] -> N-acetyl-D-glucosamine [cytosol] + H+ [cytosol]

33. N-Acetyl-D-glucosamine transport via PEP:Pyr PTS, periplasmatic (ACGAptspp)
   N-acetyl-D-glucosamine [periplasm] + Phosphoenolpyruvate [cytosol] -> N-acetyl-D-glucosamine 6-phosphate(2-) [cytosol] + Pyruvate [cytosol]

34. Transport of Pyruvate Reversible via Proton Symport, periplasmatic (PYRt2rpp)
   H+ [periplasm] + Pyruvate [periplasm] <-> H+ [cytosol] + Pyruvate [cytosol]

35. N-Acetylisoniazid permease, periplasmatic (ACISNZDppp)
   N-Acetylisoniazid [cytosol] <-> N-Acetylisoniazid [periplasm]

36. N-Acetylisoniazid diffusion extracellular to periplasm (ACISNZDtex)
   N-Acetylisoniazid [extracellular space] <-> N-Acetylisoniazid [periplasm]

37. N-acetylneuraminate diffusion extracellular to periplasm (ACNAMtex)
   N-acetylneuraminate [extracellular space] <-> N-acetylneuraminate [periplasm]

38. N-acetylneuraminic acid uptake via ABC transporter, periplasmatic (ACNAMabcpp)
   N-acetylneuraminate [periplasm] + ATP [cytosol] + H2O [cytosol] -> N-acetylneuraminate [cytosol] + ADP [cytosol] + H+ [cytosol] + phosphate [cytosol]

39. acetate diffusion extracellular to periplasm (ACtex)
   Acetate [extracellular space] <-> Acetate [periplasm]

40. acetate transporter, periplasmatic (ACtrpp)
   Acetate [periplasm] <-> Acetate [cytosol]

41. Adenine diffusion extracellular to periplasm (ADEtex)
   Adenine [extracellular space] <-> Adenine [periplasm]

42. Adenosylcobalamin diffusion extracellular to periplasm (ADOCBLtex)
   Adenosylcobalamin [extracellular space] <-> Adenosylcobalamin [periplasm]

43. Adenosylcobalamin transport via ABC system, periplasmatic (ADOCBLabcpp)
   Adenosylcobalamin [periplasm] + ATP [cytosol] + H2O [cytosol] -> Adenosylcobalamin [cytosol] + ADP [cytosol] + H+ [cytosol] + phosphate [cytosol]

44. Release of B12 by SIMPle Diffusion, periplasmatic (CBLTDepp)
   Adenosylcobalamin [cytosol] -> Adenosylcobalamin [periplasm]

45. 2-Oxoglutarate diffusion extracellular to periplasm (AKGtex)
   2-Oxoglutarate [extracellular space] <-> 2-Oxoglutarate [periplasm]

46. 2-oxoglutarate reversible transport via symport, periplasmatic (AKGt2rpp)
   2-Oxoglutarate [periplasm] + H+ [periplasm] <-> 2-Oxoglutarate [cytosol] + H+ [cytosol]

47. L-alanyl-L-aspartate diffusion extracellular to periplasm (ALAASPtex)
   L-alanyl-L-aspartate [extracellular space] <-> L-alanyl-L-aspartate [periplasm]

48. L-alanyl-L-aspartate transport via ABC system, periplasmatic (ALAASPabcpp)
   L-alanyl-L-aspartate [periplasm] + ATP [cytosol] + H2O [cytosol] -> ADP [cytosol] + L-alanyl-L-aspartate [cytosol] + H+ [cytosol] + phosphate [cytosol]

49. L-alanyl-L-glutamine diffusion extracellular to periplasm (ALAGLNtex)
   L-alanyl-L-glutamine [extracellular space] <-> L-alanyl-L-glutamine [periplasm]

50. L-alanyl-L-glutamine transport via ABC system, periplasmatic (ALAGLNabcpp)
   L-alanyl-L-glutamine [periplasm] + ATP [cytosol] + H2O [cytosol] -> ADP [cytosol] + L-alanyl-L-glutamine [cytosol] + H+ [cytosol] + phosphate [cytosol]

51. L-alanyl-L-glutamate diffusion extracellular to periplasm (ALAGLUtex)
   L-alanyl-L-glutamate [extracellular space] <-> L-alanyl-L-glutamate [periplasm]

52. L-alanyl-L-glutamate transport via ABC system, periplasmatic (ALAGLUabcpp)
   L-alanyl-L-glutamate [periplasm] + ATP [cytosol] + H2O [cytosol] -> ADP [cytosol] + L-alanyl-L-glutamate [cytosol] + H+ [cytosol] + phosphate [cytosol]

53. L-alanylglycine diffusion extracellular to periplasm (ALAGLYtex)
   L-alanylglycine [extracellular space] <-> L-alanylglycine [periplasm]

54. L-alanylglycine transport via ABC system, periplasmatic (ALAGLYabcpp)
   L-alanylglycine [periplasm] + ATP [cytosol] + H2O [cytosol] -> ADP [cytosol] + L-alanylglycine [cytosol] + H+ [cytosol] + phosphate [cytosol]

55. L-alanyl-L-histidine diffusion extracellular to periplasm (ALAHIStex)
   L-alanyl-L-histidine [extracellular space] <-> L-alanyl-L-histidine [periplasm]

56. L-alanyl-L-histidine transport via ABC system, periplasmatic (ALAHISabcpp)
   L-alanyl-L-histidine [periplasm] + ATP [cytosol] + H2O [cytosol] -> ADP [cytosol] + L-alanyl-L-histidine [cytosol] + H+ [cytosol] + phosphate [cytosol]

57. L-alanyl-L-leucine diffusion extracellular to periplasm (ALALEUtex)
   L-alanyl-L-leucine [extracellular space] <-> L-alanyl-L-leucine [periplasm]

58. L-alanyl-L-leucine transport via ABC system, periplasmatic (ALALEUabcpp)
   L-alanyl-L-leucine [periplasm] + ATP [cytosol] + H2O [cytosol] -> ADP [cytosol] + L-alanyl-L-leucine [cytosol] + H+ [cytosol] + phosphate [cytosol]

59. L-alanyl-L-threonine diffusion extracellular to periplasm (ALATHRtex)
   L-alanyl-L-threonine [extracellular space] <-> L-alanyl-L-threonine [periplasm]

60. L-alanyl-L-threonine transport via ABC system, periplasmatic (ALATHRabcpp)
   L-alanyl-L-threonine [periplasm] + ATP [cytosol] + H2O [cytosol] -> ADP [cytosol] + L-alanyl-L-threonine [cytosol] + H+ [cytosol] + phosphate [cytosol]

61. D-alanine diffusion extracellular to periplasm (ALA_Dtex)
   D-alanine [extracellular space] <-> D-alanine [periplasm]

62. D-Alanine Transport via Proton Symport, periplasmatic (DALAt2rpp)
   D-alanine [periplasm] + H+ [periplasm] <-> D-alanine [cytosol] + H+ [cytosol]

63. L-alanine diffusion extracellular to periplasm (ALA_Ltex)
   L-alanine [extracellular space] <-> L-alanine [periplasm]

64. Transport of Alanine via Pat4, periplasmatic (ALAPAT4tepp)
   L-alanine [periplasm] <-> L-alanine [cytosol]

65. L-alanine transport in via proton symport, periplasmatic (ALAt2pp)
   L-alanine [periplasm] + H+ [periplasm] -> L-alanine [cytosol] + H+ [cytosol]

66. Allantoin diffusion extracellular to periplasm (ALLTNtex)
   Allantoin [extracellular space] <-> Allantoin [periplasm]

67. Allatoin transport in via proton symport, periplasmatic (ALLTNt2rpp)
   Allantoin [periplasm] + H+ [periplasm] <-> Allantoin [cytosol] + H+ [cytosol]

68. 7-Amino Nitrozepam diffusion extracellular to periplasm (ANZPtex)
   7-Amino Nitrozepam [extracellular space] <-> 7-Amino Nitrozepam [periplasm]

69. L-arabinose diffusion extracellular to periplasm (ARAB_Ltex)
   L-arabinose [extracellular space] <-> L-arabinose [periplasm]

70. L-arabinose transport via ABC system, periplasmatic (ARBabcpp), EC 3.6.3.17
   L-arabinose [periplasm] + ATP [cytosol] + H2O [cytosol] -> ADP [cytosol] + L-arabinose [cytosol] + H+ [cytosol] + phosphate [cytosol]

71. Arbutin diffusion extracellular to periplasm (ARBTtex)
   Arbutin [extracellular space] <-> Arbutin [periplasm]

72. arbutin transport via PEP:Pyr PTS, periplasmatic (ARBTptspp)
   Arbutin [periplasm] + Phosphoenolpyruvate [cytosol] -> Arbutin 6-phosphate [cytosol] + Pyruvate [cytosol]

73. L-arginine diffusion extracellular to periplasm (ARG_Ltex)
   L-arginine [extracellular space] <-> L-arginine [periplasm]

74. Y+Lat2 Utilized Transport, periplasmatic (r1667pp)
   L-arginine [periplasm] + Ornithine [cytosol] <-> L-arginine [cytosol] + Ornithine [periplasm]

75. ornithine transport via ABC system, periplasmatic (ORNabcpp), EC 3.6.3.21
   ATP [cytosol] + H2O [cytosol] + Ornithine [periplasm] -> ADP [cytosol] + H+ [cytosol] + Ornithine [cytosol] + phosphate [cytosol]

76. orntithine reversible transport in via proton symport, periplasmatic (ORNt2rpp)
   H+ [periplasm] + Ornithine [periplasm] <-> H+ [cytosol] + Ornithine [cytosol]

77. putrescine/ornithine antiporter, periplasmatic (PTRCORNt7pp)
   Ornithine [cytosol] + Putrescine [periplasm] <-> Ornithine [periplasm] + Putrescine [cytosol]

78. Ornithine diffusion extracellular to periplasm (ORNtex)
   Ornithine [extracellular space] <-> Ornithine [periplasm]

79. L-aspartate diffusion extracellular to periplasm (ASP_Ltex)
   L-aspartate [extracellular space] <-> L-aspartate [periplasm]

80. L-aspartate transport via ABC system, periplasmatic (ASPabcpp), EC 3.6.3.21
   L-aspartate [periplasm] + ATP [cytosol] + H2O [cytosol] -> ADP [cytosol] + L-aspartate [cytosol] + H+ [cytosol] + phosphate [cytosol]

81. Aspartate transport via proton symport (2 H) irreversible, periplasmatic (ASPt2_2ipp)
   L-aspartate [periplasm] + 2 H+ [periplasm] -> L-aspartate [cytosol] + 2 H+ [cytosol]

82. L-asparate transport via proton symport (3 H), periplasmatic (ASPt2_3pp)
   L-aspartate [periplasm] + 3 H+ [periplasm] -> L-aspartate [cytosol] + 3 H+ [cytosol]

83. (R)-3-hydroxybutyrate diffusion extracellular to periplasm (BHBtex)
   (R)-3-hydroxybutyrate [extracellular space] <-> (R)-3-hydroxybutyrate [periplasm]

84. Transport of (R)-3-hydroxybutanoate [extraorganism-cytosol](passive), periplasmatic (BHBtppp)
   (R)-3-hydroxybutyrate [periplasm] <-> (R)-3-hydroxybutyrate [cytosol]

85. Benzamide transport via proton symport, periplasm (BZAMt2rpp)
   Benzamide [periplasm] + H+ [periplasm] <-> Benzamide [cytosol] + H+ [cytosol]

86. beta-glucuronidase reaction product export Benzoate, periplasmatic (BZtepp)
   benzoate [cytosol] -> benzoate [periplasm]

87. benzoate diffusion extracellular to periplasm (BZtex)
   benzoate [extracellular space] <-> benzoate [periplasm]

88. calcium(2+) diffusion extracellular to periplasm (CA2tex), EC 3.6.3.8
   calcium(2+) [extracellular space] <-> calcium(2+) [periplasm]

89. Calcium transport via proton antiport, irreversible, periplasmatic (CAt4ipp)
   calcium(2+) [periplasm] + H+ [cytosol] -> calcium(2+) [cytosol] + H+ [periplasm]

90. Cob(I)alamin diffusion extracellular to periplasm (CBL1tex)
   Cob(I)alamin [extracellular space] <-> Cob(I)alamin [periplasm]

91. Cob(1)alamin transport via ABC system, periplasmatic (CBL1abcpp), EC 3.6.3.33
   ATP [cytosol] + Cob(I)alamin [periplasm] + H2O [cytosol] -> ADP [cytosol] + Cob(I)alamin [cytosol] + H+ [cytosol] + phosphate [cytosol]

92. Cobalamin secretion, periplasmatic (CBl1tepp)
   Cob(I)alamin [cytosol] -> Cob(I)alamin [periplasm]

93. Cob(II)alamin diffusion extracellular to periplasm (CBL2tex)
   Cob(II)alamin [extracellular space] <-> Cob(II)alamin [periplasm]

94. Cob(II)alamin transport via ABC system, periplasmatic (CBL2abcpp)
   ATP [cytosol] + Cob(II)alamin [periplasm] + H2O [cytosol] -> ADP [cytosol] + Cob(II)alamin [cytosol] + H+ [cytosol] + phosphate [cytosol]

95. cadmium transport out via ABC system, periplasmatic (CD2abc1pp)
   ATP [cytosol] + Cadmium [cytosol] + H2O [cytosol] -> ADP [cytosol] + Cadmium [periplasm] + H+ [cytosol] + phosphate [cytosol]

96. Cadmium diffusion extracellular to periplasm (CD2tex)
   Cadmium [extracellular space] <-> Cadmium [periplasm]

97. L-cysteinylglycine diffusion extracellular to periplasm (CGLYtex)
   L-cysteinylglycine [extracellular space] <-> L-cysteinylglycine [periplasm]

98. L-cysteinylglycine transport via ABC system, periplasmatic (CGLYabcpp)
   ATP [cytosol] + L-cysteinylglycine [periplasm] + H2O [cytosol] -> ADP [cytosol] + L-cysteinylglycine [cytosol] + H+ [cytosol] + phosphate [cytosol]

99. Chloramphenicol diffusion extracellular to periplasm (CHLPHNCLtex)
   Chloramphenicol [extracellular space] <-> Chloramphenicol [periplasm]

100. Citrate diffusion extracellular to periplasm (CITtex)
   Citrate [extracellular space] <-> Citrate [periplasm]

101. citrate transport in via proton symport, periplasmatic (CITt2pp)
   Citrate [periplasm] + H+ [periplasm] -> Citrate [cytosol] + H+ [cytosol]

102. Citrate transport via succinate antiport, periplasmatic (CITt7pp)
   Citrate [periplasm] + Succinate [cytosol] <-> Citrate [cytosol] + Succinate [periplasm]

103. succinate transport via proton symport (2 H), periplasmatic (SUCCt2_2pp)
   2 H+ [periplasm] + Succinate [periplasm] -> 2 H+ [cytosol] + Succinate [cytosol]

104. Succinate transport via diffusion, periplasmatic (SUCCtpp)
   Succinate [cytosol] <-> Succinate [periplasm]

105. Succintate transport via proton symport (3 H), periplasmatic (SUCCt2_3pp)
   3 H+ [periplasm] + Succinate [periplasm] -> 3 H+ [cytosol] + Succinate [cytosol]

106. Succinate diffusion extracellular to periplasm (SUCCtex)
   Succinate [extracellular space] <-> Succinate [periplasm]

107. Chloride diffusion extracellular to periplasm (CLtex)
   Chloride [extracellular space] <-> Chloride [periplasm]

108. Major Facilitator(MFS) TCDB:2.A.1.14.6, periplasmatic (r2137pp)
   Chloride [periplasm] <-> Chloride [cytosol]

109. carbon dioxide diffusion extracellular to periplasm (CO2tex)
   CO2 [extracellular space] <-> CO2 [periplasm]

110. CO2 Transporter via Diffusion, periplasmatic (CO2tpp)
   CO2 [periplasm] <-> CO2 [cytosol]

111. Co2+ diffusion extracellular to periplasm (COBALT2tex)
   Co2+ [extracellular space] <-> Co2+ [periplasm]

112. cobalt transport in/out via permease (no H+), periplasmatic (COBALTt5pp)
   Co2+ [cytosol] <-> Co2+ [periplasm]

113. L-Carnitine diffusion extracellular to periplasm (CRNtex)
   L-Carnitine [extracellular space] <-> L-Carnitine [periplasm]

114. Carnitine/butyrobetaine antiporter, periplasmatic (CRNt7pp)
   L-Carnitine [periplasm] + gamma-butyrobetaine [cytosol] <-> L-Carnitine [cytosol] + gamma-butyrobetaine [periplasm]

115. gamma-butyrobetaine diffusion extracellular to periplasm (GBBTNtex)
   gamma-butyrobetaine [extracellular space] <-> gamma-butyrobetaine [periplasm]

116. cytosine diffusion extracellular to periplasm (CSNtex)
   cytosine [extracellular space] <-> cytosine [periplasm]

117. cytosine transport in via proton symport, periplasmatic (CSNt2pp)
   cytosine [periplasm] + H+ [periplasm] -> cytosine [cytosol] + H+ [cytosol]

118. crotonobetaine diffusion extracellular to periplasm (CTBTtex)
   crotonobetaine [extracellular space] <-> crotonobetaine [periplasm]

119. Crotonobetaine transport, periplasmatic (CTBTtpp)
   crotonobetaine [cytosol] -> crotonobetaine [periplasm]

120. Cu2+ diffusion extracellular to periplasm (CU2tex)
   Cu2+ [extracellular space] <-> Cu2+ [periplasm]

121. Copper transport via ABC system, periplasmatic (Cuabcpp)
   ATP [cytosol] + Cu2+ [periplasm] + H2O [cytosol] -> ADP [cytosol] + Cu2+ [cytosol] + H+ [cytosol] + phosphate [cytosol]

122. Copper export via ATPase, periplasmatic (Cut1pp)
   ATP [cytosol] + Cu2+ [cytosol] + H2O [cytosol] -> ADP [cytosol] + Cu2+ [periplasm] + H+ [cytosol] + phosphate [cytosol]

123. L-cysteine diffusion extracellular to periplasm (CYS_Ltex)
   L-cysteine [extracellular space] <-> L-cysteine [periplasm]

124. L-cysteine reversible transport via proton symport, periplasmatic (CYSt2rpp)
   L-cysteine [periplasm] + H+ [periplasm] <-> L-cysteine [cytosol] + H+ [cytosol]

125. Clonazepam diffusion extracellular to periplasm (CZPtex)
   Clonazepam [extracellular space] <-> Clonazepam [periplasm]

126. Gemcitabine diffusion extracellular to periplasm (DFDCYTDtex)
   Gemcitabine [extracellular space] <-> Gemcitabine [periplasm]

127. Cytidine Deaminase (Gemcitabine), periplasmatic (DFDCYTDDepp)
   Gemcitabine + H2O + H+ -> 2,2-Difluorodeoxyuridine + Ammonium  (periplasm)

128. 2,2-Difluorodeoxyuridine diffusion extracellular to periplasm (DFDURItex)
   2,2-Difluorodeoxyuridine [extracellular space] <-> 2,2-Difluorodeoxyuridine [periplasm]

129. Dimethyl sulfoxide diffusion extracellular to periplasm (DMSOtex)
   Dimethyl sulfoxide [extracellular space] <-> Dimethyl sulfoxide [periplasm]

130. Dimethyl sulfide diffusion extracellular to periplasm (DMStex)
   Dimethyl sulfide [extracellular space] <-> Dimethyl sulfide [periplasm]

131. 2-deoxy-D-ribose diffusion extracellular to periplasm (DRIBtex)
   2-deoxy-D-ribose [extracellular space] <-> 2-deoxy-D-ribose [periplasm]

132. Deoxyribose transport via ABC system, periplasmatic (DRIBabcpp)
   ATP [cytosol] + 2-deoxy-D-ribose [periplasm] + H2O [cytosol] -> ADP [cytosol] + 2-deoxy-D-ribose [cytosol] + H+ [cytosol] + phosphate [cytosol]

133. etha[c] diffusion extracellular to periplasm (ETHAtex)
   Ethanolamine [extracellular space] <-> Ethanolamine [periplasm]

134. Ethanolamine transport in via proton symport, periplasmatic (ETHAt2pp)
   Ethanolamine [periplasm] + H+ [periplasm] -> Ethanolamine [cytosol] + H+ [cytosol]

135. ethanol diffusion extracellular to periplasm (ETOHtex)
   Ethanol [extracellular space] <-> Ethanol [periplasm]

136. ethanol reversible transport via proton symport, periplasmatic (ETOHt2rpp)
   Ethanol [periplasm] + H+ [periplasm] <-> Ethanol [cytosol] + H+ [cytosol]

137. 5-Fluorocytosine diffusion extracellular to periplasm (FCSNtex)
   5-Fluorocytosine [extracellular space] <-> 5-Fluorocytosine [periplasm]

138. 5-fluorocytosine transport via Faciliated Diffusion, periplasmatic (FCSNtpp)
   5-Fluorocytosine [periplasm] <-> 5-Fluorocytosine [cytosol]

139. Fe2+ diffusion extracellular to periplasm (FE2tex)
   Fe2+ [extracellular space] <-> Fe2+ [periplasm]

140. iron (II) transport via ABC system, periplasmatic (FE2abcpp)
   ATP [cytosol] + Fe2+ [periplasm] + H2O [cytosol] -> ADP [cytosol] + Fe2+ [cytosol] + H+ [cytosol] + phosphate [cytosol]

141. Fe3+ diffusion extracellular to periplasm (FE3tex)
   Fe3+ [extracellular space] <-> Fe3+ [periplasm]

142. iron (III) transport via ABC system, periplasmatic (FE3abcpp), EC 3.6.3.30
   ATP [cytosol] + Fe3+ [periplasm] + H2O [cytosol] -> ADP [cytosol] + Fe3+ [cytosol] + H+ [cytosol] + phosphate [cytosol]

143. Ferrichrome diffusion extracellular to periplasm (FECRMtex)
   Ferrichrome [extracellular space] <-> Ferrichrome [periplasm]

144. Ferrichrome transport via ABC module, periplasmatic (FECRMabcpp), EC 3.6.3.34
   ATP [cytosol] + Ferrichrome [periplasm] + H2O [cytosol] -> ADP [cytosol] + Ferrichrome [cytosol] + H+ [cytosol] + phosphate [cytosol]

145. Formate diffusion extracellular to periplasm (FORtex)
   Formate [extracellular space] <-> Formate [periplasm]

146. formate transport in via proton symport, periplasmatic (FORt2rpp)
   Formate [periplasm] + H+ [periplasm] <-> Formate [cytosol] + H+ [cytosol]

147. D-Fructose diffusion extracellular to periplasm (FRUtex)
   D-Fructose [extracellular space] <-> D-Fructose [periplasm]

148. D-fructose transport via PEP:Pyr PTS, periplasmatic (FRUptspp)
   D-Fructose [periplasm] + Phosphoenolpyruvate [cytosol] -> D-Fructose 1-phosphate [cytosol] + Pyruvate [cytosol]

149. L-Fucose 1-phosphate diffusion extracellular to periplasm (FUC1P_Ltex)
   L-Fucose 1-phosphate [extracellular space] <-> L-Fucose 1-phosphate [periplasm]

150. Fucose 1-phosphate transport via phosphate antiport, periplasmatic (F1PPtpp)
   L-Fucose 1-phosphate [periplasm] + 2 phosphate [cytosol] <-> L-Fucose 1-phosphate [cytosol] + 2 phosphate [periplasm]

151. L-fucose diffusion extracellular to periplasm (FUC_Ltex)
   L-fucose [extracellular space] <-> L-fucose [periplasm]

152. L-fucose transport via proton symport (2 per proton), periplasmatic (FUCt2_1pp)
   2 L-fucose [periplasm] + H+ [periplasm] <-> 2 L-fucose [cytosol] + H+ [cytosol]

153. Fumarate diffusion extracellular to periplasm (FUMtex)
   Fumarate [extracellular space] <-> Fumarate [periplasm]

154. Fumarate transport via proton symport (2 H), periplasmatic (FUMt2_2pp)
   Fumarate [periplasm] + 2 H+ [periplasm] -> Fumarate [cytosol] + 2 H+ [cytosol]

155. fumarate reversible transport via symport, periplasmatic (FUMt2rpp)
   Fumarate [periplasm] + H+ [periplasm] <-> Fumarate [cytosol] + H+ [cytosol]

156. D-Glucose 6-phosphate diffusion extracellular to periplasm (G6Ptex)
   D-Glucose 6-phosphate [extracellular space] <-> D-Glucose 6-phosphate [periplasm]

157. Glucose-6-phosphate transport via phosphate antiport, periplasmatic (G6Pt6_2pp)
   D-Glucose 6-phosphate [periplasm] + 2 phosphate [cytosol] -> D-Glucose 6-phosphate [cytosol] + 2 phosphate [periplasm]

158. D-Galactonate diffusion extracellular to periplasm (GALCTN_Dtex)
   D-Galactonate [extracellular space] <-> D-Galactonate [periplasm]

159. D-galactonate transport via proton symport, reversible, periplasmatic (GALCTNt2rpp)
   D-Galactonate [periplasm] + H+ [periplasm] <-> D-Galactonate [cytosol] + H+ [cytosol]

160. D-Galactarate diffusion extracellular to periplasm (GALCT_Dtex)
   D-Galactarate [extracellular space] <-> D-Galactarate [periplasm]

161. galactarate transport in via proton symport, periplasmatic (GALACtpp)
   D-Galactarate [periplasm] + H+ [periplasm] <-> D-Galactarate [cytosol] + H+ [cytosol]

162. galactitol diffusion extracellular to periplasm (GALTtex)
   galactitol [extracellular space] <-> galactitol [periplasm]

163. Galactitol transport via PEP:Pyr PTS, periplasmatic (GALTptspp)
   galactitol [periplasm] + Phosphoenolpyruvate [cytosol] -> Galactitol 1-phosphate [cytosol] + Pyruvate [cytosol]

164. galacturonate transport in via proton symport, periplasmatic (GALURt2rpp)
   D-Galacturonate [cytosol] + H+ [cytosol] <-> D-Galacturonate [periplasm] + H+ [periplasm]

165. D-Galacturonate diffusion extracellular to periplasm (GALURtex)
   D-Galacturonate [extracellular space] <-> D-Galacturonate [periplasm]

166. D-Galactose diffusion extracellular to periplasm (GALtex)
   D-Galactose [extracellular space] <-> D-Galactose [periplasm]

167. D-galactose transport via ABC system, periplasmatic (GALabcpp), EC 3.6.3.17
   ATP [cytosol] + D-Galactose [periplasm] + H2O [cytosol] -> ADP [cytosol] + D-Galactose [cytosol] + H+ [cytosol] + phosphate [cytosol]

168. D-Galactose Transport via Proton Symport, periplasmatic (GALt2_2pp)
   D-Galactose [periplasm] + 2 H+ [periplasm] <-> D-Galactose [cytosol] + 2 H+ [cytosol]

169. D-Glucosamine diffusion extracellular to periplasm (GAMtex)
   D-Glucosamine [extracellular space] <-> D-Glucosamine [periplasm]

170. D-glucosamine transport via PEP:Pyr PTS, periplasmatic (GAMptspp)
   D-Glucosamine [periplasm] + Phosphoenolpyruvate [cytosol] -> D-Glucosamine 6-phosphate [cytosol] + Pyruvate [cytosol]

171. glucosamine transport (proton symport), periplasmatic (GAMt2rpp)
   D-Glucosamine [periplasm] + H+ [periplasm] <-> D-Glucosamine [cytosol] + H+ [cytosol]

172. gamma-butyrobetaine transport, periplasmatic (GBBTNtpp)
   gamma-butyrobetaine [cytosol] -> gamma-butyrobetaine [periplasm]

173. glycolaldehyde diffusion extracellular to periplasm (GCALDtex)
   glycolaldehyde [extracellular space] <-> glycolaldehyde [periplasm]

174. Glycoaldehydye reversible transport, periplasmatic (GCALDtpp)
   glycolaldehyde [periplasm] <-> glycolaldehyde [cytosol]

175. D-gluconate diffusion extracellular to periplasm (GLCNtex)
   D-gluconate [extracellular space] <-> D-gluconate [periplasm]

176. D-gluconate transport via proton symport, reversible, periplasmatic (GLCNt2rpp)
   D-gluconate [periplasm] + H+ [periplasm] <-> D-gluconate [cytosol] + H+ [cytosol]

177. D-glucarate(2-) diffusion extracellular to periplasm (GLCRtex)
   D-glucarate(2-) [extracellular space] <-> D-glucarate(2-) [periplasm]

178. glucarate transport in via proton symport, periplasmatic (GLCRt2pp)
   D-glucarate(2-) [periplasm] + H+ [periplasm] <-> D-glucarate(2-) [cytosol] + H+ [cytosol]

179. D-glucuronate diffusion extracellular to periplasm (GLCURtex)
   D-glucuronate [extracellular space] <-> D-glucuronate [periplasm]

180. glucuronate transport in via proton symport, periplasmatic (GLCURt2rpp)
   D-glucuronate [periplasm] + H+ [periplasm] <-> D-glucuronate [cytosol] + H+ [cytosol]

181. D-glucose diffusion extracellular to periplasm (GLC_Dtex)
   D-glucose [extracellular space] <-> D-glucose [periplasm]

182. D-glucose transport via ABC system, periplasmatic (GLCabcpp), EC 3.6.3.17
   ATP [cytosol] + D-glucose [periplasm] + H2O [cytosol] -> ADP [cytosol] + D-glucose [cytosol] + H+ [cytosol] + phosphate [cytosol]

183. D-glucose transport via PEP:Pyr PTS, periplasmatic (GLCptspp)
   D-glucose [periplasm] + Phosphoenolpyruvate [cytosol] -> D-Glucose 6-phosphate [cytosol] + Pyruvate [cytosol]

184. D-glucose transport in via proton symport, periplasmatic (GLCt2pp)
   D-glucose [periplasm] + H+ [periplasm] -> D-glucose [cytosol] + H+ [cytosol]

185. L-glutamine diffusion extracellular to periplasm (GLN_Ltex)
   L-glutamine [extracellular space] <-> L-glutamine [periplasm]

186. L-glutamine transport via ABC system, periplasmatic (GLNabcpp), EC 3.6.3.21
   ATP [cytosol] + L-glutamine [periplasm] + H2O [cytosol] -> ADP [cytosol] + L-glutamine [cytosol] + H+ [cytosol] + phosphate [cytosol]

187. L-glutamate diffusion extracellular to periplasm (GLU_Ltex)
   L-glutamate [extracellular space] <-> L-glutamate [periplasm]

188. L-glutamate transport via ABC system, periplasmatic (GLUabcpp), EC 3.6.3.21
   ATP [cytosol] + L-glutamate [periplasm] + H2O [cytosol] -> ADP [cytosol] + L-glutamate [cytosol] + H+ [cytosol] + phosphate [cytosol]

189. L-glutamate transport via proton symport, reversible, periplasmatic (GLUt2rpp)
   L-glutamate [periplasm] + H+ [periplasm] <-> L-glutamate [cytosol] + H+ [cytosol]

190. Major Facilitator (Mfs) Tcdb:2.A.18.6.3, periplasmatic (r1144pp)
   L-glutamate [periplasm] + Sodium [periplasm] -> L-glutamate [cytosol] + Sodium [cytosol]

191. Glycyl-L-asparagine diffusion extracellular to periplasm (GLYASNtex)
   Glycyl-L-asparagine [extracellular space] <-> Glycyl-L-asparagine [periplasm]

192. Glycyl-L-asparagine transport via ABC system, periplasmatic (GLYASNabcpp)
   ATP [cytosol] + Glycyl-L-asparagine [periplasm] + H2O [cytosol] -> ADP [cytosol] + Glycyl-L-asparagine [cytosol] + H+ [cytosol] + phosphate [cytosol]

193. Glycyl-L-aspartate diffusion extracellular to periplasm (GLYASPtex)
   Glycyl-L-aspartate [extracellular space] <-> Glycyl-L-aspartate [periplasm]

194. Glycyl-L-aspartate transport via ABC system, periplasmatic (GLYASPabcpp)
   ATP [cytosol] + Glycyl-L-aspartate [periplasm] + H2O [cytosol] -> ADP [cytosol] + Glycyl-L-aspartate [cytosol] + H+ [cytosol] + phosphate [cytosol]

195. glycine betaine diffusion extracellular to periplasm (GLYBtex)
   glycine betaine [extracellular space] <-> glycine betaine [periplasm]

196. Glycine betaine transport via ABC system, periplasmatic (GLYBabcpp)
   ATP [cytosol] + glycine betaine [periplasm] + H2O [cytosol] -> ADP [cytosol] + glycine betaine [cytosol] + H+ [cytosol] + phosphate [cytosol]

197. Glycerol 3-phosphate diffusion extracellular to periplasm (GLYC3Ptex)
   Glycerol 3-phosphate [extracellular space] <-> Glycerol 3-phosphate [periplasm]

198. sn-Glycerol 3-phosphate transport via ABC system, periplasmatic (GLYC3Pabcpp), EC 3.6.3.20
   ATP [cytosol] + Glycerol 3-phosphate [periplasm] + H2O [cytosol] -> ADP [cytosol] + Glycerol 3-phosphate [cytosol] + H+ [cytosol] + phosphate [cytosol]

199. glycerol-3-phosphate transport in via proton symport irreversible, periplasmatic (GLYC3Ptipp)
   Glycerol 3-phosphate [periplasm] + H+ [periplasm] -> Glycerol 3-phosphate [cytosol] + H+ [cytosol]